Nucleotides in an organism or community that the file does not name
Subsystem of 1167 (emmaatlls/git_repository_emma), a genome-scale metabolic model of an organism or community that the file does not name. It holds 3 reactions and 3 genes.
The model file names no subsystems; reactions are grouped by the subsystem or pathway that their identifiers have in BiGG, VMH, KEGG or MetaCyc, so a group may be only a fragment of its pathway.

reaction | equation | compartment | EC | gene rule | PMID
ADPGLC: ADPglucose diphosphatase | ADPglucose + H2O -> AMP + D-Glucose 1-phosphate + 2 H+ | cytosol | 3.6.1.13, 3.6.1.21, 3.6.1.9 | - | -
NDPK10: Nucleoside-diphosphate kinase (ATP dIDP) | ATP + DIDP; 2'-deoxyinosine-5'-diphosphate(3-) <-> ADP + DITP(4-) | cytosol | 2.7.4.6 | BDLOJB_01291 | -
SADT: Sulfate adenylyltransferase | ATP + H+ + Sulfate -> Adenosine 5'-phosphosulfate + Diphosphate | cytosol | 2.7.7.4 | BDLOJB_03006 or (BDLOJB_03005 and BDLOJB_03006) | -